Valine, leucine and isoleucine degradation in Fervidobacterium pennivorans (strain DSM 9078 / Ven5)
Subsystem of Path2Models BMID000000141569, a genome-scale metabolic model of Fervidobacterium pennivorans (strain DSM 9078 / Ven5). It holds 13 reactions and 20 genes.
The model assigns no subsystems; reactions are grouped by the KEGG pathway of their KEGG reaction, so a group may be only a fragment of its pathway. Arrows are two-way because the pipeline did not curate directions.

- CoA + acetoacetyl-CoA(4-) <-> 2 acetyl-CoA(4-) in the intracellular. Acetyl-CoA:acetyl-CoA C-acetyltransferase (EC 2.3.1.16, 2.3.1.9), encoded by Ferpe_0219. KEGG R00238.
- succinyl-CoA(5-) <-> (R)-methylmalonyl-CoA(5-) in the intracellular. (R)-Methylmalonyl-CoA CoA-carbonylmutase (EC 5.4.99.2), encoded by Ferpe_1615 or Ferpe_2025. KEGG R00833.
- (R)-methylmalonyl-CoA(5-) <-> (S)-methylmalonyl-CoA(5-) in the intracellular. Methylmalonyl-CoA epimerase (EC 5.1.99.1), encoded by Ferpe_1627. KEGG R02765.
- H2O + L-isoleucine zwitterion + dioxygen <-> NH4(+) + hydrogen peroxide + (S)-3-methyl-2-oxovalerate in the intracellular. L-Isoleucine:oxygen oxidoreductase (deaminating) (EC 1.4.3.2), encoded by Ferpe_1077. KEGG R02197.
- 2-oxoglutarate + L-isoleucine zwitterion <-> (S)-3-methyl-2-oxovalerate + L-glutamate in the intracellular. L-Isoleucine:2-oxoglutarate aminotransferase (EC 2.6.1.42, 2.6.1.67), encoded by Ferpe_1077. KEGG R02199.
- 2 H(+) + (S)-3-methyl-2-oxovalerate + Thiamine diphosphate <-> CO(2) + 2-Methyl-1-hydroxybutyl-TPP in the intracellular. R07603 (EC 1.2.4.4), encoded by Ferpe_0825. KEGG R07603.
- H(+) + [Dihydrolipoyllysine-residue (2-methylpropanoyl)transferase] S-(2-methylbutanoyl)dihydrolipoyllysine + Thiamine diphosphate <-> 2-Methyl-1-hydroxybutyl-TPP + Enzyme N6-(lipoyl)lysine in the intracellular. R07604 (EC 1.2.4.4), encoded by Ferpe_0825. KEGG R07604.
- H(+) + NADH(2-) + Enzyme N6-(lipoyl)lysine <-> dihydrolipoylprotein + NAD(+) in the intracellular. enzyme N6-(dihydrolipoyl)lysine:NAD+ oxidoreductase (EC 1.8.1.4), encoded by Ferpe_0825 or Ferpe_0300 or Ferpe_0301 or Ferpe_0348 or Ferpe_0349 or Ferpe_0350 or Ferpe_0351 or Ferpe_1136 or Ferpe_1137 or Ferpe_1631 or Ferpe_1632 or Ferpe_1200 or Ferpe_1201 or Ferpe_1202 or Ferpe_1203. KEGG R07618.
- dihydrolipoylprotein + 2-methylbutanoyl-CoA <-> CoA + [Dihydrolipoyllysine-residue (2-methylpropanoyl)transferase] S-(2-methylbutanoyl)dihydrolipoyllysine in the intracellular. (S)-2-methylbutanoyl-CoA:enzyme N6-(dihydrolipoyl)lysine S-(2-methylbutanoyl)transferase (EC 2.3.1.168), encoded by Ferpe_0825. KEGG R03174.
- H(+) + NADH(2-) + NH4(+) + 4-methyl-2-oxopentanoate <-> L-leucine zwitterion + H2O + NAD(+) in the intracellular. L-leucine:NAD+ oxidoreductase (deaminating) (EC 1.4.1.9), encoded by Ferpe_1077. KEGG R01088.
- 4-methyl-2-oxopentanoate + L-glutamate <-> L-leucine zwitterion + 2-oxoglutarate in the intracellular. L-Leucine:2-oxoglutarate aminotransferase (EC 2.6.1.42, 2.6.1.6, 2.6.1.67), encoded by Ferpe_1077. KEGG R01090.
- 3-methyl-2-oxobutanoate + L-glutamate <-> L-valine zwitterion + 2-oxoglutarate in the intracellular. L-Valine:2-oxoglutarate aminotransferase (EC 2.6.1.42, 2.6.1.6), encoded by Ferpe_1077. KEGG R01214.
- H(+) + NADH(2-) + NH4(+) + 3-methyl-2-oxobutanoate <-> L-valine zwitterion + H2O + NAD(+) in the intracellular. L-Valine:NAD+ oxidoreductase(deaminating) (EC 1.4.1.23, 1.4.1.9), encoded by Ferpe_1077. KEGG R01434.